RBA model of The Consensus Genome-Scale Metabolic Model of Yeast (SchubertP/DeleteriousGenes): Transport [c, m]
Organism: Saccharomyces cerevisiae S288C
150 reactions and 41 genes.

1. 2-dehydro-3-deoxy-D-arabino-heptonate7-phohsphate transport
   7-phospho-2-dehydro-3-deoxy-D-arabino-heptonic acid [cytoplasm] ⇌ 7-phospho-2-dehydro-3-deoxy-D-arabino-heptonic acid [mitochondrion]

2. 2-dehydropantoate transport
   2-dehydropantoate [cytoplasm] ⇌ 2-dehydropantoate [mitochondrion]

3. 2-methylbutanal transport
   2-methylbutanal [cytoplasm] ⇌ 2-methylbutanal [mitochondrion]

4. 2-methyl-1-butanol transport
   2-methylbutanol [cytoplasm] ⇌ 2-methylbutanol [mitochondrion]

5. 2-methylpropanal transport
   isobutyraldehyde [cytoplasm] ⇌ isobutyraldehyde [mitochondrion]

6. 2-phenylethanol transport
   2-phenylethanol [mitochondrion] ⇌ 2-phenylethanol [cytoplasm]

7. 2-isopropylmalate transport
   2-isopropylmalate [cytoplasm] + rev efficiency 3C3HMPtm_enzyme [cytoplasm] ⇌ 2-isopropylmalate [mitochondrion] + fwd efficiency 3C3HMPtm_enzyme [cytoplasm]
   Genes: OAC1

8. 3-carboxy-4-methyl-2-oxopentanoate transport
   (2S)-2-isopropyl-3-oxosuccinate [cytoplasm] ⇌ (2S)-2-isopropyl-3-oxosuccinate [mitochondrion]

9. 3-hexaprenyl-4,5-dihydroxybenzoate transport
   3-hexaprenyl-4,5-dihydroxybenzoic acid [cytoplasm] ⇌ 3-hexaprenyl-4,5-dihydroxybenzoic acid [mitochondrion]
   Evidence: PMID 11583838

10. 3-methylbutanal transport
   3-methylbutanal [cytoplasm] ⇌ 3-methylbutanal [mitochondrion]

11. 3-methyl-2-oxopentanoate transport
   (S)-3-methyl-2-oxopentanoate [cytoplasm] ⇌ (S)-3-methyl-2-oxopentanoate [mitochondrion]

12. 3-octaprenyl-4-hydroxybenzoate transport
   3-hexaprenyl-4-hydroxybenzoic acid [cytoplasm] ⇌ 3-hexaprenyl-4-hydroxybenzoic acid [mitochondrion]

13. 4-aminobutanal transport
   4-aminobutanal [cytoplasm] ⇌ 4-aminobutanal [mitochondrion]

14. 4-aminobutyrate transport
   gamma-aminobutyrate [cytoplasm] ⇌ gamma-aminobutyrate [mitochondrion]

15. 4-aminobenzoate transport
   4-aminobenzoate [cytoplasm] ⇌ 4-aminobenzoate [mitochondrion]

16. 4-hydroxy-2-oxoglutarate transport
   4-hydroxy-2-oxoglutarate [cytoplasm] ⇌ 4-hydroxy-2-oxoglutarate [mitochondrion]

17. 4-hydroxybenzoate transport
   4-hydroxybenzoate [cytoplasm] ⇌ 4-hydroxybenzoate [mitochondrion]

18. 5-aminolevulinate transport
   5-aminolevulinate [cytoplasm] ⇌ 5-aminolevulinate [mitochondrion]

19. acetaldehyde transport
   acetaldehyde [mitochondrion] ⇌ acetaldehyde [cytoplasm]

20. N-acetyl-L-glutamate transport
   N-acetyl-L-glutamate [cytoplasm] ⇌ N-acetyl-L-glutamate [mitochondrion]

21. O-acetylcarnintine transport into mitochondria
   O-acetylcarnitine [cytoplasm] → O-acetylcarnitine [mitochondrion] + fwd efficiency ACRNtm_enzyme [cytoplasm]
   Genes: CRC1

22. O-acetyl-L-serine transport
   O-acetyl-L-serine [cytoplasm] ⇌ O-acetyl-L-serine [mitochondrion]

23. adenine transport
   adenine [cytoplasm] ⇌ adenine [mitochondrion]

24. S-adenosyl-L-homocysteine transport
   S-adenosyl-L-homocysteine [cytoplasm] ⇌ S-adenosyl-L-homocysteine [mitochondrion]

25. L-alanine transport
   L-alanine [mitochondrion] → L-alanine [cytoplasm]

26. S-adenosyl-L-methionine transport
   S-adenosyl-L-methionine [cytoplasm] + rev efficiency AMETtm_enzyme [cytoplasm] ⇌ S-adenosyl-L-methionine [mitochondrion] + fwd efficiency AMETtm_enzyme [cytoplasm]
   Genes: PET8
   Evidence: PMID 14609944

27. aspartate-glutamate transporter
   L-aspartate [mitochondrion] + L-glutamate [cytoplasm] → L-aspartate [cytoplasm] + L-glutamate [mitochondrion] + fwd efficiency ASPGLU2m_enzyme [cytoplasm]
   Genes: AGC1
   Evidence: PMID 14622413

28. CO2 transport
   CO2 [cytoplasm] ⇌ CO2 [mitochondrion]

29. coenzyme A transport
   CoA [cytoplasm] → CoA [mitochondrion] + fwd efficiency COAtim_enzyme [cytoplasm]
   Genes: LEU5
   Evidence: PMID 11158296

30. carnithine-acetylcarnithine carrier
   (R)-carnitine [mitochondrion] + O-acetylcarnitine [cytoplasm] → (R)-carnitine [cytoplasm] + O-acetylcarnitine [mitochondrion] + fwd efficiency CRNCARtm_enzyme [cytoplasm]
   Genes: CRC1

31. L-carnitine transport
   (R)-carnitine [mitochondrion] → (R)-carnitine [cytoplasm] + fwd efficiency CRNtim_enzyme [cytoplasm]
   Genes: CRC1

32. CTP/CMP antiport
   CMP [mitochondrion] + CTP [cytoplasm] + 2 H+ [cytoplasm] → CMP [cytoplasm] + CTP [mitochondrion] + 2 H+ [mitochondrion] + fwd efficiency CTPtm_enzyme [cytoplasm]
   Genes: RIM2
   Evidence: PMID 16194150

33. dihydroxyacetone phosphate transport
   dihydroxyacetone phosphate [mitochondrion] ⇌ dihydroxyacetone phosphate [cytoplasm]
   Evidence: PMID 22672422

34. dihydrofolate transport
   dihydrofolic acid [cytoplasm] ⇌ dihydrofolic acid [mitochondrion]

35. dhnpt transport, EC 5.1.99.
   7,8-dihydroneopterin [cytoplasm] ⇌ 7,8-dihydroneopterin [mitochondrion]

36. dihydropteroate transport
   7,8-dihydropteroate [cytoplasm] ⇌ 7,8-dihydropteroate [mitochondrion]

37. D-lactate transport
   (R)-lactate [cytoplasm] + H+ [cytoplasm] → (R)-lactate [mitochondrion] + H+ [mitochondrion]
   Evidence: PMID 14871487

38. L-erythro-4-hydroxyglutamate transport
   erythro-4-hydroxy-L-glutamic acid [cytoplasm] ⇌ erythro-4-hydroxy-L-glutamic acid [mitochondrion]

39. D-erythrose 4-phosphate transport
   D-erythrose 4-phosphate [cytoplasm] ⇌ D-erythrose 4-phosphate [mitochondrion]

40. ethanol transport, mitochondrial
   ethanol [cytoplasm] ⇌ ethanol [mitochondrion]

41. fadH2 transport
   FADH2 [mitochondrion] → FADH2 [cytoplasm] + fwd efficiency FADH2tm_enzyme [cytoplasm]
   Genes: FLX1
   Evidence: PMID 8631763

42. formate transport
   formate [mitochondrion] → formate [cytoplasm]

43. farnesyl diphosphate transport
   farnesyl diphosphate [cytoplasm] ⇌ farnesyl diphosphate [mitochondrion]

44. glycoaldehyde transport
   glycolaldehyde [cytoplasm] ⇌ glycolaldehyde [mitochondrion]

45. L-glutamine transport
   L-glutamine [cytoplasm] ⇌ L-glutamine [mitochondrion]

46. glycerol-3-phosphate shuttle
   glycerol 3-phosphate [cytoplasm] ⇌ glycerol 3-phosphate [mitochondrion]
   Evidence: PMID 22672422

47. glycine transport
   L-glycine [cytoplasm] + rev efficiency GLYtm_enzyme [cytoplasm] ⇌ L-glycine [mitochondrion] + fwd efficiency GLYtm_enzyme [cytoplasm]
   Genes: YMC1

48. guanosine transport
   guanosine [cytoplasm] → guanosine [mitochondrion]

49. GTP/GDP translocase
   GDP [mitochondrion] + GTP [cytoplasm] + H+ [cytoplasm] → GDP [cytoplasm] + GTP [mitochondrion] + H+ [mitochondrion] + fwd efficiency GTPt2m_enzyme [cytoplasm]
   Genes: GGC1
   Evidence: PMID 14998997

50. guanine transport
   guanine [cytoplasm] ⇌ guanine [mitochondrion]

51. water diffusion
   H2O [cytoplasm] ⇌ H2O [mitochondrion]

52. L-histidine transport, mitochondrial
   L-histidine [cytoplasm] → L-histidine [mitochondrion]

53. hydroxymethylglutaryl-CoA transport
   3-hydroxy-3-methylglutaryl-CoA [cytoplasm] ⇌ 3-hydroxy-3-methylglutaryl-CoA [mitochondrion]

54. proton leak
   H+ [cytoplasm] → H+ [mitochondrion]
   Evidence: PMID 22672422 Closed in the default model.

55. isoamyl alcohol transport
   isoamylol [cytoplasm] ⇌ isoamylol [mitochondrion]

56. isobutyl alcohol transport
   isobutanol [cytoplasm] ⇌ isobutanol [mitochondrion]

57. indole-3-acetaldehyde transport
   indol-3-ylacetaldehyde [cytoplasm] ⇌ indol-3-ylacetaldehyde [mitochondrion]

58. L-isoleucine transport
   L-isoleucine [mitochondrion] → L-isoleucine [cytoplasm]

59. indole-3-acetate transport
   indole-3-acetate [cytoplasm] ⇌ indole-3-acetate [mitochondrion]

60. tryptophol transport
   tryptophol [cytoplasm] ⇌ tryptophol [mitochondrion]

61. isopentenyl diphosphate transport
   isopentenyl diphosphate [cytoplasm] ⇌ isopentenyl diphosphate [mitochondrion]
   Evidence: PMID 11583838

62. L-lactate transport
   (S)-lactate [cytoplasm] + rev efficiency L_LACtcm_enzyme [cytoplasm] ⇌ (S)-lactate [mitochondrion] + fwd efficiency L_LACtcm_enzyme [cytoplasm]
   Genes: JEN1
   Evidence: PMID 17761666

63. NH3 transport
   ammonium [cytoplasm] ⇌ ammonium [mitochondrion]

64. O2 transport
   oxygen [cytoplasm] ⇌ oxygen [mitochondrion]

65. oxaloacetate/sulphate antiport, mitochondrial
   oxaloacetate [cytoplasm] + sulphate [mitochondrion] + rev efficiency OAASO4tm_enzyme [cytoplasm] ⇌ oxaloacetate [mitochondrion] + sulphate [cytoplasm] + fwd efficiency OAASO4tm_enzyme [cytoplasm]
   Genes: OAC1

66. malate/sulphate antiport, mitochondrial
   (S)-malate [cytoplasm] + sulphate [mitochondrion] + rev efficiency MALSO4tm_enzyme [cytoplasm] ⇌ (S)-malate [mitochondrion] + sulphate [cytoplasm] + fwd efficiency MALSO4tm_enzyme [cytoplasm]
   Genes: OAC1

67. citrate transport
   (S)-malate [mitochondrion] + citrate [cytoplasm] + rev efficiency CITtam_enzyme [cytoplasm] ⇌ (S)-malate [cytoplasm] + citrate [mitochondrion] + fwd efficiency CITtam_enzyme [cytoplasm]
   Genes: CTP1

68. AKG transporter, mitochonrial
   2-oxoglutarate [cytoplasm] + citrate [mitochondrion] + rev efficiency AKGCITtm_enzyme [cytoplasm] ⇌ 2-oxoglutarate [mitochondrion] + citrate [cytoplasm] + fwd efficiency AKGCITtm_enzyme [cytoplasm]
   Genes: YHM2
   Evidence: PMID 20371607

69. 2-oxoadipate and 2-oxoglutarate transport (iso1)
   2-oxoadipic acid [mitochondrion] + 2-oxoglutarate [cytoplasm] + rev efficiency 2OXOADPTm_iso1_enzyme [cytoplasm] ⇌ 2-oxoadipic acid [cytoplasm] + 2-oxoglutarate [mitochondrion] + fwd efficiency 2OXOADPTm_iso1_enzyme [cytoplasm]
   Genes: ODC2
   Evidence: PMID 11013234, 16844075

70. 2-oxoadipate and 2-oxoglutarate transport (iso2)
   2-oxoadipic acid [mitochondrion] + 2-oxoglutarate [cytoplasm] + rev efficiency 2OXOADPTm_iso2_enzyme [cytoplasm] ⇌ 2-oxoadipic acid [cytoplasm] + 2-oxoglutarate [mitochondrion] + fwd efficiency 2OXOADPTm_iso2_enzyme [cytoplasm]
   Genes: ODC1
   Evidence: PMID 11013234, 16844075

71. oxoglutarate/malate exchange (iso1)
   (S)-malate [cytoplasm] + 2-oxoglutarate [mitochondrion] → (S)-malate [mitochondrion] + 2-oxoglutarate [cytoplasm] + fwd efficiency AKGMALtm_iso1_enzyme [cytoplasm]
   Genes: ODC2
   Evidence: PMID 16844075

72. oxoglutarate/malate exchange (iso2)
   (S)-malate [cytoplasm] + 2-oxoglutarate [mitochondrion] → (S)-malate [mitochondrion] + 2-oxoglutarate [cytoplasm] + fwd efficiency AKGMALtm_iso2_enzyme [cytoplasm]
   Genes: ODC1
   Evidence: PMID 16844075

73. citrate transport
   citrate [cytoplasm] + phosphoenolpyruvate [mitochondrion] + rev efficiency CITtbm_enzyme [cytoplasm] ⇌ citrate [mitochondrion] + phosphoenolpyruvate [cytoplasm] + fwd efficiency CITtbm_enzyme [cytoplasm]
   Genes: CTP1

74. citrate transport
   citrate [cytoplasm] + isocitrate [mitochondrion] + rev efficiency CITtcm_enzyme [cytoplasm] ⇌ citrate [mitochondrion] + isocitrate [cytoplasm] + fwd efficiency CITtcm_enzyme [cytoplasm]
   Genes: CTP1

75. malate transport
   (S)-malate [cytoplasm] + phosphate [mitochondrion] → (S)-malate [mitochondrion] + phosphate [cytoplasm] + fwd efficiency MALtm_enzyme [cytoplasm]
   Genes: DIC1

76. oxaloacetate transport
   H+ [cytoplasm] + oxaloacetate [cytoplasm] → H+ [mitochondrion] + oxaloacetate [mitochondrion] + fwd efficiency OAAt2m_enzyme [cytoplasm]
   Genes: OAC1

77. ornithine transport
   H+ [cytoplasm] + ornithine [mitochondrion] → H+ [mitochondrion] + ornithine [cytoplasm] + fwd efficiency ORNt3m_enzyme [cytoplasm]
   Genes: ORT1
   Evidence: PMID 10428783

78. phenylacetaldehyde transport
   phenylacetaldehyde [cytoplasm] ⇌ phenylacetaldehyde [mitochondrion]

79. panthetheine 4'-phosphate transport
   pantetheine 4'-phosphate [cytoplasm] ⇌ pantetheine 4'-phosphate [mitochondrion]

80. adenosine 3',5'-bisphosphate transport
   adenosine 3',5'-bismonophosphate [cytoplasm] + rev efficiency PAPtm_enzyme [cytoplasm] ⇌ adenosine 3',5'-bismonophosphate [mitochondrion] + fwd efficiency PAPtm_enzyme [cytoplasm]
   Genes: MRX21

81. pentaprenyl diphosphate transport
   pentaprenyl diphosphate [cytoplasm] ⇌ pentaprenyl diphosphate [mitochondrion]
   Evidence: PMID 11583838

82. phenylalanine transport
   L-phenylalanine [cytoplasm] → L-phenylalanine [mitochondrion]

83. propionyl-CoA transport
   ATP [cytoplasm] + H2O [cytoplasm] + propionyl-CoA [cytoplasm] → ADP [mitochondrion] + H+ [mitochondrion] + phosphate [mitochondrion] + propionyl-CoA [mitochondrion]

84. pyrophosphate transport
   diphosphate [cytoplasm] ⇌ diphosphate [mitochondrion] Closed in the default model.

85. protoporphyrinogen IX transport
   protoporphyrinogen [cytoplasm] ⇌ protoporphyrinogen [mitochondrion]

86. L-proline transport
   L-proline [cytoplasm] ⇌ L-proline [mitochondrion]

87. PRPP transport
   PRPP [cytoplasm] ⇌ PRPP [mitochondrion]

88. quinolinate transport
   quinolinate [cytoplasm] ⇌ quinolinate [mitochondrion]

89. riboflavin transport
   riboflavin [cytoplasm] → riboflavin [mitochondrion] Closed in the default model.

90. succinate transport
   phosphate [mitochondrion] + succinate [cytoplasm] → phosphate [cytoplasm] + succinate [mitochondrion] + fwd efficiency SUCCtm_enzyme [cytoplasm]
   Genes: DIC1

91. succinate-fumarate transport
   fumarate [mitochondrion] + succinate [cytoplasm] → fumarate [cytoplasm] + succinate [mitochondrion] + fwd efficiency SUCFUMtm_enzyme [cytoplasm]
   Genes: SFC1
   Evidence: PMID 9395087

92. thiamine diphosphate transport
   TDP [cytoplasm] → TDP [mitochondrion] + fwd efficiency THMPPt2m_enzyme [cytoplasm]
   Genes: TPC1
   Evidence: PMID 12411483

93. tryptophan transport
   L-tryptophan [cytoplasm] → L-tryptophan [mitochondrion]

94. tyrosine transport
   L-tyrosine [cytoplasm] → L-tyrosine [mitochondrion]

95. UTP/UMP antiport
   2 H+ [cytoplasm] + UMP [mitochondrion] + UTP [cytoplasm] → 2 H+ [mitochondrion] + UMP [cytoplasm] + UTP [mitochondrion] + fwd efficiency UTPtm_enzyme [cytoplasm]
   Genes: RIM2
   Evidence: PMID 16194150

96. valine transport
   L-valine [cytoplasm] ⇌ L-valine [mitochondrion]

97. CTP transport
   CMP [mitochondrion] + CTP [cytoplasm] + H+ [cytoplasm] → CMP [cytoplasm] + CTP [mitochondrion] + H+ [mitochondrion] + fwd efficiency r_1130_enzyme [cytoplasm]
   Genes: RIM2
   Evidence: PMID 16844075

98. NAD transport
   dAMP [mitochondrion] + NAD [cytoplasm] → dAMP [cytoplasm] + NAD [mitochondrion] + fwd efficiency r_1230_enzyme [cytoplasm]
   Genes: YIA6
   Evidence: PMID 16291748

99. NAD transport
   AMP [mitochondrion] + NAD [cytoplasm] → AMP [cytoplasm] + NAD [mitochondrion] + fwd efficiency r_1231_enzyme [cytoplasm]
   Genes: YIA6
   Evidence: PMID 16291748

100. NAD transport
   dGMP [mitochondrion] + NAD [cytoplasm] → dGMP [cytoplasm] + NAD [mitochondrion] + fwd efficiency r_1232_enzyme [cytoplasm]
   Genes: YIA6
   Evidence: PMID 16291748

101. UTP transport
   FMN [mitochondrion] + H+ [cytoplasm] + UMP [mitochondrion] + UTP [cytoplasm] → FMN [cytoplasm] + H+ [mitochondrion] + UMP [cytoplasm] + UTP [mitochondrion] + fwd efficiency r_1275_enzyme [cytoplasm]
   Genes: RIM2
   Evidence: PMID 16844075 Closed in the default model.

102. Iron-sulfur clusters transporter ATM1, mitochondrial
   ATP [mitochondrion] + H2O [mitochondrion] + porphyrin [mitochondrion] + rev efficiency r_4337_enzyme [cytoplasm] ⇌ ADP [mitochondrion] + H+ [mitochondrion] + phosphate [mitochondrion] + porphyrin [cytoplasm] + fwd efficiency r_4337_enzyme [cytoplasm]
   Genes: ATM1

103. nicotinate transport
   H+ [cytoplasm] + nicotinate [cytoplasm] ⇌ H+ [mitochondrion] + nicotinate [mitochondrion]

104. L-cysteinylglycine transport
   H+ [cytoplasm] + L-cysteinylglycine [cytoplasm] ⇌ H+ [mitochondrion] + L-cysteinylglycine [mitochondrion]

105. polyphosphate transport, c-m
   H+ [cytoplasm] + polyphosphate [cytoplasm] ⇌ H+ [mitochondrion] + polyphosphate [mitochondrion]

106. ethyl octanoate transport, mitochondrial
   ethyl octanoate [mitochondrion] ⇌ ethyl octanoate [cytoplasm]

107. ethyl acetate transport, mitochondrial
   ethyl acetate [mitochondrion] → ethyl acetate [cytoplasm]

108. ethyl butanoate transport, mitochondrial
   ethyl butanoate [mitochondrion] ⇌ ethyl butanoate [cytoplasm]

109. ethyl decanoate transport, mitochondrial
   ethyl decanoate [mitochondrion] → ethyl decanoate [cytoplasm]

110. ethyl hexanoate transport, mitochondrial
   ethyl hexanoate [mitochondrion] ⇌ ethyl hexanoate [cytoplasm]

111. ethyl propionate transport, mitochondrial
   ethyl propionate [mitochondrion] ⇌ ethyl propionate [cytoplasm]

112. hydrogen sulfide transport
   hydrogen sulfide [cytoplasm] ⇌ hydrogen sulfide [mitochondrion]

113. heme a transport
   heme a [mitochondrion] ⇌ heme a [cytoplasm]

114. oleate transport
   oleate [cytoplasm] ⇌ oleate [mitochondrion]

115. 1-propyl alcohol transport, mitochondrial
   propanol [mitochondrion] ⇌ propanol [cytoplasm]

116. hexyl acetate transport, mitochondrial
   hexyl acetate [mitochondrion] → hexyl acetate [cytoplasm]

117. methionol transport, mitochondrial
   methionol [mitochondrion] ⇌ methionol [cytoplasm]

118. tyrosol transport, mitochondrial
   tyrosol [mitochondrion] ⇌ tyrosol [cytoplasm]

119. sulphite transport
   sulphite [cytoplasm] ⇌ sulphite [mitochondrion]

120. thiosulfate transport
   thiosulfate [cytoplasm] ⇌ thiosulfate [mitochondrion]

121. 2-oxobutanoate transporter (iso1)
   2-oxobutanoate [cytoplasm] + rev efficiency 2OBUTtm_iso1_enzyme [cytoplasm] ⇌ 2-oxobutanoate [mitochondrion] + fwd efficiency 2OBUTtm_iso1_enzyme [cytoplasm]
   Genes: JEN1

122. 2-oxobutanoate transporter (iso2)
   2-oxobutanoate [cytoplasm] + rev efficiency 2OBUTtm_iso2_enzyme [cytoplasm] ⇌ 2-oxobutanoate [mitochondrion] + fwd efficiency 2OBUTtm_iso2_enzyme [cytoplasm]
   Genes: AQR1

123. arginine transport (iso1)
   H+ [cytoplasm] + L-arginine [cytoplasm] → H+ [mitochondrion] + L-arginine [mitochondrion] + fwd efficiency ARGt2m_iso1_enzyme [cytoplasm]
   Genes: RTC2
   Evidence: PMID 9874237

124. arginine transport (iso2)
   H+ [cytoplasm] + L-arginine [cytoplasm] → H+ [mitochondrion] + L-arginine [mitochondrion] + fwd efficiency ARGt2m_iso2_enzyme [cytoplasm]
   Genes: ORT1
   Evidence: PMID 9874237

125. asparagine transport (iso1)
   L-asparagine [cytoplasm] → L-asparagine [mitochondrion] + fwd efficiency ASNtm_iso1_enzyme [cytoplasm]
   Genes: GNP1

126. asparagine transport (iso2)
   L-asparagine [cytoplasm] → L-asparagine [mitochondrion] + fwd efficiency ASNtm_iso2_enzyme [cytoplasm]
   Genes: CAN1

127. ADP/ATP transporter (iso1)
   ADP [cytoplasm] + ATP [mitochondrion] + rev efficiency ATPtm_iso1_enzyme [cytoplasm] ⇌ ADP [mitochondrion] + ATP [cytoplasm] + fwd efficiency ATPtm_iso1_enzyme [cytoplasm]
   Genes: PET9
   Evidence: PMID 14998997, 22672422, 7003152

128. ADP/ATP transporter (iso2)
   ADP [cytoplasm] + ATP [mitochondrion] + rev efficiency ATPtm_iso2_enzyme [cytoplasm] ⇌ ADP [mitochondrion] + ATP [cytoplasm] + fwd efficiency ATPtm_iso2_enzyme [cytoplasm]
   Genes: AAC3
   Evidence: PMID 14998997, 22672422, 7003152

129. ADP/ATP transporter (iso3)
   ADP [cytoplasm] + ATP [mitochondrion] + rev efficiency ATPtm_iso3_enzyme [cytoplasm] ⇌ ADP [mitochondrion] + ATP [cytoplasm] + fwd efficiency ATPtm_iso3_enzyme [cytoplasm]
   Genes: AAC1
   Evidence: PMID 14998997, 22672422, 7003152

130. iron (II) transport (iso1)
   iron(2+) [cytoplasm] → iron(2+) [mitochondrion] + fwd efficiency FE2utm_iso1_enzyme [cytoplasm]
   Genes: MRS3
   Evidence: PMID 9660806

131. iron (II) transport (iso2)
   iron(2+) [cytoplasm] → iron(2+) [mitochondrion] + fwd efficiency FE2utm_iso2_enzyme [cytoplasm]
   Genes: MRS4
   Evidence: PMID 9660806

132. L-glutamate transport (iso1)
   L-glutamate [cytoplasm] → L-glutamate [mitochondrion] + fwd efficiency GLUtm_iso1_enzyme [cytoplasm]
   Genes: YMC2
   Evidence: PMID 14622413

133. L-glutamate transport (iso2)
   L-glutamate [cytoplasm] → L-glutamate [mitochondrion] + fwd efficiency GLUtm_iso2_enzyme [cytoplasm]
   Genes: AGC1
   Evidence: PMID 14622413

134. lysine transport (iso1)
   L-lysine [cytoplasm] → L-lysine [mitochondrion] + fwd efficiency LYStm_iso1_enzyme [cytoplasm]
   Genes: RTC2

135. lysine transport (iso2)
   L-lysine [cytoplasm] → L-lysine [mitochondrion] + fwd efficiency LYStm_iso2_enzyme [cytoplasm]
   Genes: ORT1

136. methionine transport (iso1)
   L-methionine [mitochondrion] → L-methionine [cytoplasm] + fwd efficiency METtm_iso1_enzyme [cytoplasm]
   Genes: BAP3

137. methionine transport (iso2)
   L-methionine [mitochondrion] → L-methionine [cytoplasm] + fwd efficiency METtm_iso2_enzyme [cytoplasm]
   Genes: GNP1

138. NAD transport (iso1)
   NAD [cytoplasm] → NAD [mitochondrion] + fwd efficiency NADtm_iso1_enzyme [cytoplasm]
   Genes: YEA6
   Evidence: PMID 16291748, 9169870

139. NAD transport (iso2)
   NAD [cytoplasm] → NAD [mitochondrion] + fwd efficiency NADtm_iso2_enzyme [cytoplasm]
   Genes: YIA6
   Evidence: PMID 16291748, 9169870

140. phosphate transport (iso1)
   H+ [cytoplasm] + phosphate [cytoplasm] → H+ [mitochondrion] + phosphate [mitochondrion] + fwd efficiency PIt2m_iso1_enzyme [cytoplasm]
   Genes: PIC2

141. phosphate transport (iso2)
   H+ [cytoplasm] + phosphate [cytoplasm] → H+ [mitochondrion] + phosphate [mitochondrion] + fwd efficiency PIt2m_iso2_enzyme [cytoplasm]
   Genes: MIR1

142. serine transport (iso1)
   L-serine [cytoplasm] + rev efficiency SERtm_iso1_enzyme [cytoplasm] ⇌ L-serine [mitochondrion] + fwd efficiency SERtm_iso1_enzyme [cytoplasm]
   Genes: GNP1

143. serine transport (iso2)
   L-serine [cytoplasm] + rev efficiency SERtm_iso2_enzyme [cytoplasm] ⇌ L-serine [mitochondrion] + fwd efficiency SERtm_iso2_enzyme [cytoplasm]
   Genes: FSF1

144. threonine transport (iso1)
   L-threonine [cytoplasm] → L-threonine [mitochondrion] + fwd efficiency THRtm_iso1_enzyme [cytoplasm]
   Genes: BAP3

145. threonine transport (iso2)
   L-threonine [cytoplasm] → L-threonine [mitochondrion] + fwd efficiency THRtm_iso2_enzyme [cytoplasm]
   Genes: GNP1

146. Magnesium transporter MRS2, mitochondrial (RNA-splicing protein MRS2) (iso1)
   Mg(2+) [cytoplasm] + rev efficiency tx_mg2_c2m_iso1_enzyme [cytoplasm] ⇌ Mg(2+) [mitochondrion] + fwd efficiency tx_mg2_c2m_iso1_enzyme [cytoplasm]
   Genes: MRS2

147. Magnesium transporter MRS2, mitochondrial (RNA-splicing protein MRS2) (iso2)
   Mg(2+) [cytoplasm] + rev efficiency tx_mg2_c2m_iso2_enzyme [cytoplasm] ⇌ Mg(2+) [mitochondrion] + fwd efficiency tx_mg2_c2m_iso2_enzyme [cytoplasm]
   Genes: MFM1

148. D-lactate/pyruvate antiport
   (R)-lactate [cytoplasm] + pyruvate [mitochondrion] → (R)-lactate [mitochondrion] + pyruvate [cytoplasm]
   Evidence: PMID 14871487

149. pyruvate transport (iso1)
   H+ [cytoplasm] + pyruvate [cytoplasm] → H+ [mitochondrion] + pyruvate [mitochondrion] + fwd efficiency PYRt2m_iso1_enzyme [cytoplasm]
   Genes: MPC1 and MPC3
   Evidence: PMID 22628558

150. pyruvate transport (iso2)
   H+ [cytoplasm] + pyruvate [cytoplasm] → H+ [mitochondrion] + pyruvate [mitochondrion] + fwd efficiency PYRt2m_iso2_enzyme [cytoplasm]
   Genes: MPC1 and MPC2
   Evidence: PMID 22628558

Genes: OAC1, CRC1, YHM2, PET8, AGC1, CTP1, LEU5, RIM2, FLX1, YMC1, GGC1, JEN1, DIC1, ORT1, MRX21, SFC1, TPC1, YIA6, ATM1, AQR1, ODC2, ODC1, RTC2, GNP1, CAN1, PET9, AAC3, AAC1, MRS3, MRS4, YMC2, BAP3, YEA6, PIC2, MIR1, MPC1, MPC3, MPC2, FSF1, MRS2, MFM1